AGORA2 Salmonella enterica subsp enterica serovar Typhimurium str STm11: Pyrimidine synthesis
Organism: Salmonella enterica subsp enterica serovar Typhimurium str STm11
23 reactions and 22 genes.

reaction | equation | compartment | EC | gene rule | PMID
CBPS: Carbamoyl-Phosphate Synthase (Glutamine-Hydrolysing) | 2 ATP + L-glutamine + Water + Bicarbonate → 2 ADP + Carbamoyl phosphate + L-glutamate + 2 proton + hydrogenphosphate | cytosol | 6.3.5.5 | 1218151.3.173_4.peg or 1218151.3.174_1.peg | -
ASPCT: aspartate carbamoyltransferase | L-aspartate + Carbamoyl phosphate → N-Carbamoyl-L-aspartate + proton + hydrogenphosphate | cytosol | 2.1.3.2 | 1218151.3.4579_5.peg | -
DHORTS: Dihydroorotase | (S)-dihydroorotate + Water ⇌ N-Carbamoyl-L-aspartate + proton | cytosol | 3.5.2.3 | 1218151.3.1208_6.peg | -
CTPS2: CTP Synthase (Glutamine) | ATP + L-glutamine + Water + UTP → ADP + CTP + L-glutamate + 2 proton + hydrogenphosphate | cytosol | 6.3.4.2 | 1218151.3.3087_19.peg | -
DHORD2: dihydoorotic acid dehydrogenase (quinone8) | (S)-dihydroorotate + Ubiquinone-8 → Orotate + Ubiquinol-8 | cytosol | 1.3.5.2 | 1218151.3.1101_12.peg | -
OROTPT: Orotidine-5-phosphate pyrophosphate phosphoribosyltransferase | Orotate + 5-Phospho-alpha-D-ribose 1-diphosphate → Orotidine 5-phosphate + Diphosphate | cytosol | 2.4.2.10 | 1218151.3.3830_13.peg | -
OMPDC: Orotidine-5-Phosphate Decarboxylase | proton + Orotidine 5-phosphate → Carbon dioxide + UMP | cytosol | 4.1.1.23 | 1218151.3.1794_14.peg | -
DHORD5: dihydroorotic acid (menaquinone-8) | (S)-dihydroorotate + Menaquinone 8 → Menaquinol 8 + Orotate | cytosol | 1.3.5.2 | 1218151.3.1101_12.peg | -
URIK1: Uridine Kinase (ATP:Uridine) | ATP + Uridine → ADP + proton + UMP | cytosol | 2.7.1.213, 2.7.1.48 | B579_RS30145 or WP_000132082.1 or (WP_000806780.1 or B579_RS33125) | -
URIK10: cytidine kinase (dCTP:Cytidine) | Cytidine + dCTP → CMP + dCDP + proton | cytosol | 2.7.1.48 | B579_RS30145 or (B579_RS33125 or WP_000806780.1) | -
URIK11: cytidine kinase (dUTP:Cytidine) | Cytidine + dUTP → CMP + dUDP + proton | cytosol | 2.7.1.48 | B579_RS30145 or (B579_RS33125 or WP_000806780.1) | -
URIK12: cytidine kinase (dATP:Cytidine) | Cytidine + dATP → CMP + dADP + proton | cytosol | 2.7.1.48 | B579_RS30145 or (B579_RS33125 or WP_000806780.1) | -
URIK13: cytidine kinase (dGTP:Cytidine) | Cytidine + dGTP → CMP + dGDP + proton | cytosol | 2.7.1.48 | B579_RS30145 or (B579_RS33125 or WP_000806780.1) | -
URIK14: cytidine kinase (dTTP:Cytidine) | Cytidine + dTTP → CMP + dTDP + proton | cytosol | 2.7.1.48 | B579_RS30145 or (B579_RS33125 or WP_000806780.1) | -
URIK2: uridine kinase (GTP:Uridine) | GTP + Uridine → GDP + proton + UMP | cytosol | 2.7.1.48 | B579_RS30145 or WP_000132082.1 or (WP_000806780.1 or B579_RS33125) | -
URIK3: uridine kinase (ITP:Uridine) | ITP(3-) + Uridine → proton + IDP(3-) + UMP | cytosol | 2.7.1.48 | B579_RS30145 or WP_000132082.1 or (WP_000806780.1 or B579_RS33125) | -
URIK4: uridine kinase (UTP:Uridine) | Uridine + UTP → proton + UDP + UMP | cytosol | 2.7.1.48 | B579_RS30145 or (B579_RS33125 or WP_000806780.1) | -
URIK5: uridine kinase (dCTP:Uridine) | dCTP + Uridine → dCDP + proton + UMP | cytosol | 2.7.1.48 | B579_RS30145 or (B579_RS33125 or WP_000806780.1) | -
URIK6: uridine kinase (dUTP:Uridine) | dUTP + Uridine → dUDP + proton + UMP | cytosol | 2.7.1.48 | B579_RS30145 or (B579_RS33125 or WP_000806780.1) | -
URIK7: uridine kinase (dATP:Uridine) | dATP + Uridine → dADP + proton + UMP | cytosol | 2.7.1.48 | B579_RS30145 or (B579_RS33125 or WP_000806780.1) | -
URIK8: uridine kinase (dGTP:Uridine) | dGTP + Uridine → dGDP + proton + UMP | cytosol | 2.7.1.48 | B579_RS30145 or (WP_000806780.1 or B579_RS33125) | -
URIK9: uridine kinase (dTTP:Uridine) | dTTP + Uridine → dTDP + proton + UMP | cytosol | 2.7.1.48 | B579_RS30145 or (WP_000806780.1 or B579_RS33125) | -
YUMPS: yUMP synthetase | alpha-D-Ribose 5-phosphate + uracil ⇌ Water + Pseudouridine 5-phosphate | cytosol | 4.2.1.70 | (B579_RS47025 and B579_RS42060) or (B579_RS34215 and B579_RS30995 and (B579_RS50070 or WP_000079130.1) and B579_RS45470 and (B579_RS49290 or WP_000846319.1) and B579_RS29680) | -

Genes: 1218151.3.4579_5.peg, 1218151.3.173_4.peg, 1218151.3.174_1.peg, 1218151.3.3087_19.peg, 1218151.3.1101_12.peg, 1218151.3.1208_6.peg, 1218151.3.1794_14.peg, 1218151.3.3830_13.peg, B579_RS30145, WP_000132082.1, WP_000806780.1, B579_RS33125, B579_RS47025, B579_RS42060, B579_RS34215, B579_RS30995, B579_RS50070, WP_000079130.1, B579_RS45470, B579_RS49290, WP_000846319.1, B579_RS29680